# Biosynthesis of siderophore group nonribosomal peptides - Enterobacter hormaechei subsp. xiangfangensis
KEGG pathway exf01053
Organism: Enterobacter hormaechei subsp. xiangfangensis (Prokaryotes > Bacteria > Enterobacteria > Enterobacter)
Projected from a reference pathway through KEGG orthologs, so not all of it need apply to this organism.
Class: Metabolism > Metabolism of terpenoids and polyketides

[Reactions]
* Chorismate <=> Isochorismate (R01717, EC 5.4.4.2). Catalysed by isochorismate synthase: BFV63_05800; menaquinone-specific isochorismate synthase: BFV63_15090.
* Isochorismate => (2S,3S)-2,3-Dihydro-2,3-dihydroxybenzoate. Isochorismate + H2O <=> (2S,3S)-2,3-Dihydro-2,3-dihydroxybenzoate + Pyruvate (R03037, EC 3.3.2.1). Catalysed by bifunctional isochorismate lyase / aryl carrier protein: BFV63_05810.
* (2S,3S)-2,3-Dihydro-2,3-dihydroxybenzoate => 2,3-Dihydroxybenzoate. (2S,3S)-2,3-Dihydro-2,3-dihydroxybenzoate + NAD+ <=> 2,3-Dihydroxybenzoate + NADH + H+ (R01505, EC 1.3.1.28). Catalysed by 2,3-dihydro-2,3-dihydroxybenzoate dehydrogenase: BFV63_05815.
* 2,3-Dihydroxybenzoate => Enterochelin. 6 ATP + 3 2,3-Dihydroxybenzoate + 3 L-Serine <=> Enterochelin + 6 AMP + 6 Diphosphate (R07644, EC 6.3.2.14). Catalysed by bifunctional isochorismate lyase / aryl carrier protein: BFV63_05810; 2,3-dihydroxybenzoate---[aryl-carrier protein] ligase: entE (BFV63_05805); L-serine---[L-seryl-carrier protein] ligase: entF (BFV63_05770).

[Other genes on the map]
* BFV63_05820: thioesterase [K24147]

[Compounds on the reference map, across all species]
Citrate; 2,3-Dihydroxybenzoate; 3,4-Dihydroxybenzoate; Chorismate; Spermidine; Salicylate; Isochorismate; 3-Dehydroshikimate; (2S,3S)-2,3-Dihydro-2,3-dihydroxybenzoate; Enterochelin; Vibriobactin; Pyochelin; Yersiniabactin; Mycobactin S; Corynebactin; Myxochelin A; Myxochelin B; 3,4-Dihydroxybenzoyl-[aryl-carrier protein]; (3,4-Dihydroxybenzoyl)adenylate; N-Citryl-spermidine; N1-(3,4-Dihydroxybenzoyl)-N8-citryl spermidine; N8,N'8-Citryl-bis(spermidine); N1-(3,4-Dihydroxybenzoyl)-N8,N'8-citryl-bis(spermidine); Petrobactin

[Related pathways]
* Phenylalanine, tyrosine and tryptophan biosynthesis
